One subsystem of AGORA2 Salmonella enterica subsp enterica serovar Enteritidis str 77 1427, a genome-scale metabolic model of Salmonella enterica subsp enterica serovar Enteritidis str 77 1427, version 2.01: 13 reactions and 12 genes.

- N6-(1,2-Dicarboxyethyl)-AMP <-> AMP + Fumarate in the cytosol. adenylsuccinate lyase (EC 4.3.2.2), encoded by SEEE1427_RS17190.
- (S)-2-[5-Amino-1-(5-phospho-D-ribosyl)imidazole-4-carboxamido]succinate <-> 5-Amino-1-(5-Phospho-D-ribosyl)imidazole-4-carboxamide + Fumarate in the cytosol. adenylosuccinate lyase (EC 4.3.2.2), encoded by SEEE1427_RS17190.
- 10-Formyltetrahydrofolate + 5-Amino-1-(5-Phospho-D-ribosyl)imidazole-4-carboxamide <-> 5-Formamido-1-(5-phospho-D-ribosyl)imidazole-4-carboxamide + 5,6,7,8-Tetrahydrofolate in the cytosol. Phosphoribosylaminoimidazolecarboxamide Formyltransferase (EC 2.1.2.3), encoded by 926034.3.4283_12.peg.
- H2O + IMP <-> 5-Formamido-1-(5-phospho-D-ribosyl)imidazole-4-carboxamide in the cytosol. IMP Cyclohydrolase (EC 2.1.2.3, 3.5.4.10), encoded by 926034.3.4283_12.peg.
- L-glutamine + H2O + 5-Phospho-alpha-D-ribose 1-diphosphate -> L-glutamate + Diphosphate + 5-Phospho-beta-D-ribosylamine in the cytosol. Glutamine Phosphoribosyldiphosphate Amidotransferase (EC 2.4.2.14), encoded by 926034.3.844.peg.
- ATP + Glycine + 5-Phospho-beta-D-ribosylamine -> ADP + N1-(5-Phospho-D-ribosyl)glycinamide + H+ + phosphate in the cytosol. phosphoribosylglycinamide synthetase (EC 6.3.4.13), encoded by 926034.3.4282.peg.
- 10-Formyltetrahydrofolate + N1-(5-Phospho-D-ribosyl)glycinamide -> N2-Formyl-N1-(5-phospho-D-ribosyl)glycinamide + H+ + 5,6,7,8-Tetrahydrofolate in the cytosol. phosphoribosylglycinamide formyltransferase, irreversible (EC 2.1.2.2), encoded by 926034.3.2186_4.peg or 926034.3.3124_3.peg.
- ATP + N2-Formyl-N1-(5-phospho-D-ribosyl)glycinamide + L-glutamine + H2O -> ADP + 2-(Formamido)-N1-(5-phospho-D-ribosyl)acetamidine + L-glutamate + H+ + phosphate in the cytosol. Phosphoribosylformylglycinamidine Synthase (EC 6.3.5.3), encoded by 926034.3.3172_5_6.peg or 926034.3.3172_5_6.peg.
- ATP + 2-(Formamido)-N1-(5-phospho-D-ribosyl)acetamidine -> ADP + 5-amino-1-(5-phospho-D-ribosyl)imidazole + 2 H+ + phosphate in the cytosol. phosphoribosylaminoimidazole synthase (EC 6.3.3.1), encoded by 926034.3.3123_8.peg.
- 5-amino-1-(5-phospho-D-ribosyl)imidazole + ATP + Bicarbonate -> 5-amino-1-(5-phospho-D-ribosyl)imidazole-4-carboxylate + ADP + H+ + phosphate in the cytosol. Phosphoribosylaminoimidazole carboxylase (EC 4.1.1.21), encoded by 926034.3.1438_15.peg.
- 5-amino-1-(5-phospho-D-ribosyl)imidazole-4-carboxylate + L-aspartate + ATP -> (S)-2-[5-Amino-1-(5-phospho-D-ribosyl)imidazole-4-carboxamido]succinate + ADP + H+ + phosphate in the cytosol. phosphoribosylaminoimidazolesuccinocarboxamide synthase (EC 6.3.2.6), encoded by 926034.3.3108_10.peg.
- ATP + Formate + N1-(5-Phospho-D-ribosyl)glycinamide -> ADP + N2-Formyl-N1-(5-phospho-D-ribosyl)glycinamide + H+ + phosphate in the cytosol. GAR transformylase-T (EC 2.1.2.-), encoded by SEEE1427_RS13550.
- ATP + Inosine -> ADP + H+ + IMP in the cytosol. Insosine Kinase (EC 2.7.1.73), encoded by SEEE1427_RS10140.

Subsystem: Purine synthesis